Alanine, aspartate and glutamate metabolism in Zobellia galactanivorans
Subsystem of Zobellia_galactanivorans_SEED_model (sandialabs/RetSynth), a genome-scale metabolic model of Zobellia galactanivorans. It holds 15 reactions and 27 genes.
The model file names no subsystems; reactions are grouped by the subsystem or pathway that their identifiers have in BiGG, VMH, KEGG or MetaCyc, so a group may be only a fragment of its pathway.

1. L-1-Pyrroline-5-carboxylate:NAD+ oxidoreductase (rxn00503_c0), EC 1.5.1.12
   2 H2O + NAD + 1-Pyrroline-5-carboxylate <=> H+ + NADH + L-Glutamate  (cytosol_0)
   Genes: kb|g.27051.CDS.990

2. L-Glutamate:ammonia ligase (ADP-forming) (rxn00187_c0), EC 6.3.1.2
   ATP + NH3 + L-Glutamate => H+ + Phosphate + L-Glutamine + ADP  (cytosol_0)
   Genes: kb|g.27051.CDS.2743 or kb|g.27051.CDS.2689

3. L-Glutamine:D-fructose-6-phosphate aminotransferase (hexose (rxn00555_c0), EC 2.6.1.16
   D-fructose-6-phosphate + L-Glutamine <=> L-Glutamate + D-Glucosamine phosphate  (cytosol_0)
   Genes: kb|g.27051.CDS.1659

4. L-Aspartate:2-oxoglutarate aminotransferase (rxn00260_c0), EC 2.6.1.1
   L-Aspartate + 2-Oxoglutarate <=> Oxaloacetate + L-Glutamate  (cytosol_0)
   Genes: kb|g.27051.CDS.626 or kb|g.27051.CDS.576 or kb|g.27051.CDS.1394 or kb|g.27051.CDS.582

5. L-Glutamate:NADP+ oxidoreductase (transaminating) (rxn00085_c0), EC 1.4.1.13
   NADP + 2 L-Glutamate <=> H+ + 2-Oxoglutarate + L-Glutamine + NADPH  (cytosol_0)
   Genes: kb|g.27051.CDS.277 and (kb|g.27051.CDS.3076 or kb|g.27051.CDS.946 or kb|g.27051.CDS.3512)

6. L-Glutamate:NADP+ oxidoreductase (deaminating) (rxn00184_c0), EC 1.4.1.4
   NADP + H2O + L-Glutamate <=> H+ + NH3 + 2-Oxoglutarate + NADPH  (cytosol_0)
   Genes: kb|g.27051.CDS.1260 or kb|g.27051.CDS.3667

7. L-Glutamate:NAD+ oxidoreductase (deaminating) (rxn00182_c0), EC 1.4.1.4
   H2O + NAD + L-Glutamate <=> H+ + NH3 + NADH + 2-Oxoglutarate  (cytosol_0)
   Genes: kb|g.27051.CDS.3667

8. L-Glutamine amidohydrolase (rxn00189_c0), EC 6.3.5.5
   H2O + L-Glutamine => NH3 + L-Glutamate  (cytosol_0)
   Genes: kb|g.27051.CDS.4540

9. L-aspartate:L-glutamine amido-ligase (AMP-forming) (rxn00416_c0), EC 6.3.5.4
   ATP + H2O + L-Aspartate + L-Glutamine => AMP + L-Asparagine + PPi + L-Glutamate  (cytosol_0)
   Genes: kb|g.27051.CDS.3118 or kb|g.27051.CDS.3756 or kb|g.27051.CDS.1471 or kb|g.27051.CDS.2184

10. L-Asparagine amidohydrolase (rxn00342_c0), EC 3.5.1.38
   L-Asparagine + H2O => L-Aspartate + NH3  (cytosol_0)
   Genes: kb|g.27051.CDS.4325 or kb|g.27051.CDS.2854 or kb|g.27051.CDS.2678

11. L-Citrulline:L-aspartate ligase (AMP-forming) (rxn01434_c0), EC 6.3.4.5
   ATP + L-Aspartate + Citrulline <=> AMP + L-Argininosuccinate + PPi  (cytosol_0)
   Genes: kb|g.27051.CDS.1828

12. N-(L-Argininosuccinate) arginie-lyase (rxn00802_c0), EC 4.3.2.1
   L-Argininosuccinate <=> Fumarate + L-Arginine  (cytosol_0)
   Genes: kb|g.27051.CDS.1336

13. Succinate-semialdehyde:NADP+ oxidoreductase (rxn00509_c0), EC 1.2.1.16
   NADP + H2O + 4-Oxobutanoate => 2 H+ + Succinate + NADPH  (cytosol_0)
   Genes: kb|g.27051.CDS.4627

14. L-Alanine:NAD+ oxidoreductase (deaminating) (rxn00278_c0), EC 1.4.1.1
   H2O + NAD + L-Alanine <=> H+ + Pyruvate + NH3 + NADH  (cytosol_0)
   Genes: kb|g.27051.CDS.4361 or kb|g.27051.CDS.2278

15. Succinate-semialdehyde:NAD+ oxidoreductase (rxn00508_c0), EC 1.2.1.24
   H2O + 4-Oxobutanoate + NAD => 2 H+ + Succinate + NADH  (cytosol_0)
   Genes: kb|g.27051.CDS.4627

Genes: kb|g.27051.CDS.1336, kb|g.27051.CDS.990, kb|g.27051.CDS.2743, kb|g.27051.CDS.2689, kb|g.27051.CDS.1659, kb|g.27051.CDS.626, kb|g.27051.CDS.576, kb|g.27051.CDS.1394, kb|g.27051.CDS.582, kb|g.27051.CDS.1828, kb|g.27051.CDS.277, kb|g.27051.CDS.3076, kb|g.27051.CDS.946, kb|g.27051.CDS.3512, kb|g.27051.CDS.1260, kb|g.27051.CDS.3667, kb|g.27051.CDS.4540, kb|g.27051.CDS.4627, kb|g.27051.CDS.4361, kb|g.27051.CDS.2278, kb|g.27051.CDS.3118, kb|g.27051.CDS.3756, kb|g.27051.CDS.1471, kb|g.27051.CDS.2184, kb|g.27051.CDS.4325, kb|g.27051.CDS.2854, kb|g.27051.CDS.2678